A KEGG organism pathway
Organism: Moraxella catarrhalis BBH18 (Prokaryotes > Bacteria > other Gammaproteobacteria > Moraxella)
The steps and any description are KEGG's general ones. This genome's genes are matched to them by orthology.

Reaction sequence 1
1) ADP => dADP. dADP + Thioredoxin disulfide + H2O <=> Thioredoxin + ADP (R02017, EC 1.17.4.1). Catalysed by ribonucleoside-diphosphate reductase alpha chain: nrdA (MCR_0846); ribonucleoside-diphosphate reductase beta chain: nrdF (MCR_0898).
2) dADP <=> dATP. ATP + dADP <=> ADP + dATP (R01137, EC 2.7.4.6). Catalysed by nucleoside-diphosphate kinase: ndk (MCR_0831).
3) New starting compound: GDP => dGDP. dGDP + Thioredoxin disulfide + H2O <=> GDP + Thioredoxin (R02019, EC 1.17.4.1). Catalysed by ribonucleoside-diphosphate reductase alpha chain: nrdA; ribonucleoside-diphosphate reductase beta chain: nrdF.
4) dGDP <=> dGTP. ATP + dGDP <=> ADP + dGTP (R01857, EC 2.7.4.6). Catalysed by nucleoside-diphosphate kinase: ndk.
5) New starting compound: CDP => dCDP. dCDP + Thioredoxin disulfide + H2O <=> Thioredoxin + CDP (R02024, EC 1.17.4.1). Catalysed by ribonucleoside-diphosphate reductase alpha chain: nrdA; ribonucleoside-diphosphate reductase beta chain: nrdF.
6) dCDP <=> dCTP. ATP + dCDP <=> ADP + dCTP (R02326, EC 2.7.4.6). Catalysed by nucleoside-diphosphate kinase: ndk.
7) New starting compound: UDP <=> dUDP. dUDP + Thioredoxin disulfide + H2O <=> Thioredoxin + UDP (R02018, EC 1.17.4.1). Catalysed by ribonucleoside-diphosphate reductase alpha chain: nrdA; ribonucleoside-diphosphate reductase beta chain: nrdF.
8) dUDP <=> dUTP. ATP + dUDP <=> ADP + dUTP (R02331, EC 2.7.4.6). Catalysed by nucleoside-diphosphate kinase: ndk.

Reaction sequence 2
1) UDP <=> dUDP. Reaction R02018 (nrdA, nrdF), as in step 7 of reaction sequence 1.
2) dUDP <=> dUTP. Reaction R02331 (ndk), as in step 8 of reaction sequence 1.
3) dUTP => dUMP. dUTP + H2O <=> dUMP + Diphosphate (R02100, EC 3.6.1.23). Catalysed by dUTP diphosphatase: dut (MCR_1268).
4) dUMP => dTMP. dUMP + 5,10-Methylenetetrahydrofolate <=> Dihydrofolate + dTMP (R02101, EC 2.1.1.45). Catalysed by thymidylate synthase: thyA (MCR_1491).
5) dTMP => dTDP. ATP + dTMP <=> ADP + dTDP (R02094, EC 2.7.4.9). Catalysed by dTMP kinase: tmk (MCR_0237).
6) dTDP <=> dTTP. ATP + dTDP <=> ADP + dTTP (R02093, EC 2.7.4.6). Catalysed by nucleoside-diphosphate kinase: ndk.

Reaction sequence 3
1) IMP => Xanthosine 5'-phosphate. IMP + NAD+ + H2O <=> Xanthosine 5'-phosphate + NADH + H+ (R01130, EC 1.1.1.205). Catalysed by IMP dehydrogenase: guaB (MCR_0491).
2) Xanthosine 5'-phosphate => GMP. ATP + Xanthosine 5'-phosphate + Ammonia <=> AMP + Diphosphate + GMP (R01230, EC 6.3.5.2). Catalysed by GMP synthase (glutamine-hydrolysing): guaA (MCR_0006). Alternatively: ATP + Xanthosine 5'-phosphate + L-Glutamine + H2O <=> AMP + Diphosphate + GMP + L-Glutamate (R01231, EC 6.3.5.2). Catalysed by GMP synthase (glutamine-hydrolysing): guaA.
3) GMP <=> GDP. ATP + GMP <=> ADP + GDP (R00332, EC 2.7.4.8). Catalysed by guanylate kinase: gmk (MCR_0352).
4) GDP <=> GTP. ATP + GDP <=> ADP + GTP (R00330, EC 2.7.4.6). Catalysed by nucleoside-diphosphate kinase: ndk.

Reaction sequence 4
1) UMP <=> UDP. ATP + UMP <=> ADP + UDP (R00158, EC 2.7.4.22). Catalysed by uridylate kinase: pyrH (MCR_0539).
2) UDP <=> UTP. ATP + UDP <=> ADP + UTP (R00156, EC 2.7.4.6). Catalysed by nucleoside-diphosphate kinase: ndk.
3) UTP => CTP. ATP + UTP + Ammonia <=> ADP + Orthophosphate + CTP (R00571, EC 6.3.4.2). Catalysed by CTP synthase: pyrG (MCR_1319). Alternatively: ATP + UTP + L-Glutamine + H2O <=> ADP + Orthophosphate + CTP + L-Glutamate (R00573, EC 6.3.4.2). Catalysed by CTP synthase: pyrG.
4) CTP <=> CDP. ATP + CDP <=> ADP + CTP (R00570, EC 2.7.4.6). Catalysed by nucleoside-diphosphate kinase: ndk.

Reaction sequence 5
1) IMP => N6-(1,2-Dicarboxyethyl)-AMP. GTP + IMP + L-Aspartate <=> GDP + Orthophosphate + N6-(1,2-Dicarboxyethyl)-AMP (R01135, EC 6.3.4.4). Catalysed by adenylosuccinate synthase: purA (MCR_0807).
2) N6-(1,2-Dicarboxyethyl)-AMP => AMP. N6-(1,2-Dicarboxyethyl)-AMP <=> Fumarate + AMP (R01083, EC 4.3.2.2). Catalysed by adenylosuccinate lyase: purB (MCR_0594).
3) AMP <=> ADP. ATP + AMP <=> 2 ADP (R00127, EC 2.7.4.3). Catalysed by adenylate kinase: adk (MCR_1233).
4) ADP <=> ATP. ATP + NDP <=> ADP + Nucleoside triphosphate (R00331, EC 2.7.4.6). Catalysed by nucleoside-diphosphate kinase: ndk.

Reaction sequence 6 (genes listed for only part of it)
1) AMP => IMP. Reaction R00181. No gene is listed for this step.
2) IMP => Inosine. IMP + H2O <=> Inosine + Orthophosphate (R01126, EC 3.1.3.5). Catalysed by 5'-nucleotidase: MCR_0316.
3) From the substrate of step 1: AMP => Adenosine. AMP + H2O <=> Adenosine + Orthophosphate (R00183, EC 3.1.3.5). Catalysed by 5'-nucleotidase: MCR_0316.
4) Adenosine => Inosine. Adenosine + H2O <=> Inosine + Ammonia (R01560, EC 3.5.4.4). Catalysed by purine-nucleoside/S-methyl-5'-thioadenosine phosphorylase / adenosine deaminase: MCR_1051.
5) Inosine <=> Hypoxanthine. Inosine + Orthophosphate <=> Hypoxanthine + alpha-D-Ribose 1-phosphate (R01863, EC 2.4.2.1). Catalysed by purine-nucleoside/S-methyl-5'-thioadenosine phosphorylase / adenosine deaminase: MCR_1051.
6) Hypoxanthine => Xanthine. Reaction R01768 or R01769. No gene is listed for this step.
7) Xanthine => Urate. Reaction R02103 or R02107. No gene is listed for this step.

Reaction sequence 7 (genes listed for only part of it)
1) GMP => Guanosine. GMP + H2O <=> Guanosine + Orthophosphate (R01227, EC 3.1.3.5). Catalysed by 5'-nucleotidase: MCR_0316.
2) Guanosine <=> Guanine. Guanosine + Orthophosphate <=> Guanine + alpha-D-Ribose 1-phosphate (R02147, EC 2.4.2.1). Catalysed by purine-nucleoside/S-methyl-5'-thioadenosine phosphorylase / adenosine deaminase: MCR_1051.
3) Guanine => Xanthine. Reaction R01676. No gene is listed for this step.
4) Xanthine => Urate. Reaction R02103 or R02107. No gene is listed for this step.

Further reactions
- Adenine <=> AMP. AMP + Diphosphate <=> Adenine + 5-Phospho-alpha-D-ribose 1-diphosphate (R00190, EC 2.4.2.7). Catalysed by adenine phosphoribosyltransferase: apt (MCR_0632).
- Hypoxanthine => IMP. IMP + Diphosphate <=> Hypoxanthine + 5-Phospho-alpha-D-ribose 1-diphosphate (R01132, EC 2.4.2.8). Catalysed by hypoxanthine phosphoribosyltransferase: hpt (MCR_0464).
- dGMP => Deoxyguanosine. dGMP + H2O <=> Deoxyguanosine + Orthophosphate (R01968, EC 3.1.3.5). Catalysed by 5'-nucleotidase: MCR_0316.
- Guanine => GMP. GMP + Diphosphate <=> Guanine + 5-Phospho-alpha-D-ribose 1-diphosphate (R01229, EC 2.4.2.8). Catalysed by hypoxanthine phosphoribosyltransferase: hpt.
- dGMP <=> dGDP. ATP + dGMP <=> ADP + dGDP (R02090, EC 2.7.4.8). Catalysed by guanylate kinase: gmk.
- Uracil => UMP. UMP + Diphosphate <=> Uracil + 5-Phospho-alpha-D-ribose 1-diphosphate (R00966, EC 2.4.2.9). Catalysed by uracil phosphoribosyltransferase: upp (MCR_1718).
- UMP => Uridine. UMP + H2O <=> Uridine + Orthophosphate (R00963, EC 3.1.3.5). Catalysed by 5'-nucleotidase: MCR_0316.
- CMP => Cytidine. CMP + H2O <=> Cytidine + Orthophosphate (R00511, EC 3.1.3.5). Catalysed by 5'-nucleotidase: MCR_0316.
- CMP <=> CDP. ATP + CMP <=> ADP + CDP (R00512, EC 2.7.4.25). Catalysed by CMP/dCMP kinase: cmk (MCR_0867).
- dUMP => dUDP. ATP + dUMP <=> ADP + dUDP (R02098, EC 2.7.4.9). Catalysed by dTMP kinase: tmk.
- dUMP => Deoxyuridine. dUMP + H2O <=> Deoxyuridine + Orthophosphate (R02102, EC 3.1.3.5). Catalysed by 5'-nucleotidase: MCR_0316.
- dCMP => Deoxycytidine. dCMP + H2O <=> Deoxycytidine + Orthophosphate (R01664, EC 3.1.3.5). Catalysed by 5'-nucleotidase: MCR_0316.
- dCMP <=> dCDP. ATP + dCMP <=> ADP + dCDP (R01665, EC 2.7.4.25). Catalysed by CMP/dCMP kinase: cmk.
- dCTP => dUTP. dCTP + H2O <=> dUTP + Ammonia (R02325, EC 3.5.4.13). Catalysed by dCTP deaminase: dcd (MCR_1253).
- dTMP => Thymidine. dTMP + H2O <=> Thymidine + Orthophosphate (R01569, EC 3.1.3.5). Catalysed by 5'-nucleotidase: MCR_0316.
- dTTP => dTMP. dTTP + H2O <=> dTMP + Diphosphate (R11323, EC 3.6.1.9, 3.6.1.-). Catalysed by nucleoside triphosphate diphosphatase: mazG (MCR_1838); nucleoside triphosphate pyrophosphatase: maf (MCR_1588).
- Adenosine <=> Adenine. Adenosine + Orthophosphate <=> Adenine + alpha-D-Ribose 1-phosphate (R01561, EC 2.4.2.1). Catalysed by purine-nucleoside/S-methyl-5'-thioadenosine phosphorylase / adenosine deaminase: MCR_1051.
- Xanthine => Xanthosine 5'-phosphate. Xanthosine 5'-phosphate + Diphosphate <=> Xanthine + 5-Phospho-alpha-D-ribose 1-diphosphate (R02142, EC 2.4.2.8). Catalysed by hypoxanthine phosphoribosyltransferase: hpt.
- Xanthosine 5'-phosphate => Xanthosine. Xanthosine 5'-phosphate + H2O <=> Xanthosine + Orthophosphate (R02719, EC 3.1.3.5). Catalysed by 5'-nucleotidase: MCR_0316.
- ATP => AMP. ATP + H2O <=> AMP + Diphosphate (R00087, EC 3.6.1.9). Catalysed by nucleoside triphosphate diphosphatase: mazG.
- GTP => GMP. GTP + H2O <=> GMP + Diphosphate (R00426, EC 3.6.1.9). Catalysed by nucleoside triphosphate diphosphatase: mazG.
- UTP => UMP. UTP + H2O <=> UMP + Diphosphate (R00662, EC 3.6.1.9, 3.6.1.-). Catalysed by nucleoside triphosphate diphosphatase: mazG; nucleoside triphosphate pyrophosphatase: maf.
- CTP => CMP. CTP + H2O <=> CMP + Diphosphate (R00515, EC 3.6.1.9, 3.6.1.-). Catalysed by nucleoside triphosphate diphosphatase: mazG; nucleoside triphosphate pyrophosphatase: maf.
- XTP => Xanthosine 5'-phosphate. XTP + H2O <=> Xanthosine 5'-phosphate + Diphosphate (R02720, EC 3.6.1.66). Catalysed by XTP/dITP diphosphohydrolase: MCR_0086.
- dIDP <=> dITP. ATP + dIDP <=> ADP + dITP (R03530, EC 2.7.4.6). Catalysed by nucleoside-diphosphate kinase: ndk.
- dITP => 2'-Deoxyinosine 5'-phosphate. dITP + H2O <=> 2'-Deoxyinosine 5'-phosphate + Diphosphate (R03531, EC 3.6.1.66). Catalysed by XTP/dITP diphosphohydrolase: MCR_0086.
- 2'-Deoxyinosine 5'-phosphate => Deoxyinosine. 2'-Deoxyinosine 5'-phosphate + H2O <=> Deoxyinosine + Orthophosphate (R12958, EC 3.1.3.5). Catalysed by 5'-nucleotidase: MCR_0316.
- IDP <=> ITP. ATP + IDP <=> ADP + ITP (R00722, EC 2.7.4.6). Catalysed by nucleoside-diphosphate kinase: ndk.
- dAMP <=> dADP. ATP + dAMP <=> ADP + dADP (R01547, EC 2.7.4.3). Catalysed by adenylate kinase: adk.
- dAMP => Deoxyadenosine. dAMP + H2O <=> Deoxyadenosine + Orthophosphate (R02088, EC 3.1.3.5). Catalysed by 5'-nucleotidase: MCR_0316.

The pathway described above: Nucleotide metabolism - Moraxella catarrhalis BBH18
KEGG pathway mct01232
Class: Pathway map

Modules complete in this genome
- Adenine ribonucleotide biosynthesis, IMP => ADP,ATP (M00049)
- Guanine ribonucleotide biosynthesis, IMP => GDP,GTP (M00050)
- Pyrimidine ribonucleotide biosynthesis, UMP => UDP/UTP,CDP/CTP (M00052)
- Deoxyribonucleotide biosynthesis, ADP/GDP/CDP/UDP => dATP/dGTP/dCTP/dUTP (M00053)
- Pyrimidine deoxyribonucleotide biosynthesis, UDP => dTTP (M00938)
